Transport in an organism or community that the file does not name
Subsystem of SRR9275310.asm1 (Gibbons-Lab/2021_microbiome_course_data), a genome-scale metabolic model of an organism or community that the file does not name. It holds 162 reactions and 100 genes.
The model file names no subsystems; reactions are grouped by the subsystem or pathway that their identifiers have in BiGG, VMH, KEGG or MetaCyc, so a group may be only a fragment of its pathway.

1. 2 Phosphoglycolate transport inout via proton symport (2PGLYCt6)
   2-Phosphoglycolate [extracellular space] + H+ [extracellular space] ⇌ 2-Phosphoglycolate [cytosol] + H+ [cytosol]

2. 3 methylbutanoic acid transport H symport (3MBAt6)
   3 methylbutanoic acid [cytosol] + H+ [cytosol] ⇌ 3 methylbutanoic acid [extracellular space] + H+ [extracellular space]

3. MNXR68734 (4HBAt)
   4-Hydroxy-benzyl alcohol [extracellular space] ⇌ 4-Hydroxy-benzyl alcohol [cytosol]

4. Trans-4-Hydroxy-L-proline transport (transport mechanism unknown - evidence from biolog data) (4HPRO_LT_Et)
   Trans 4 Hydroxy L proline [extracellular space] ⇌ Trans 4 Hydroxy L proline [cytosol]

5. 4-hydroxy-L-threonine transport (4HTHRtex)
   4-Hydroxy-L-threonine [extracellular space] ⇌ 4-Hydroxy-L-threonine [periplasm]
   Genes: k141_1586_1 or k141_614_1

6. Dipeptide transport via ABC system ala-gln (ALAGLNtr)
   Ala-Gln [extracellular space] + ATP [cytosol] + H2O [cytosol] → ADP [cytosol] + Ala-Gln [cytosol] + H+ [cytosol] + Phosphate [cytosol]
   Genes: k141_1967_11

7. Dipeptide transport via ABC system ala-gly (ALAGLYtr)
   L-alanylglycine [extracellular space] + ATP [cytosol] + H2O [cytosol] → ADP [cytosol] + L-alanylglycine [cytosol] + H+ [cytosol] + Phosphate [cytosol]
   Genes: k141_1967_11

8. Dipeptide transport via ABC system ala-his (ALAHIStr)
   Ala-His [extracellular space] + ATP [cytosol] + H2O [cytosol] → ADP [cytosol] + Ala-His [cytosol] + H+ [cytosol] + Phosphate [cytosol]
   Genes: k141_1967_11

9. Dipeptide transport via ABC system ala-leu (ALALEUt)
   Ala-Leu [extracellular space] + ATP [cytosol] + H2O [cytosol] → ADP [cytosol] + Ala-Leu [cytosol] + H+ [cytosol] + Phosphate [cytosol]
   Genes: k141_1967_11

10. Dipeptide transport via ABC system ala-thr (ALATHRtr)
   Ala-L-Thr-L [extracellular space] + ATP [cytosol] + H2O [cytosol] → ADP [cytosol] + Ala-L-Thr-L [cytosol] + H+ [cytosol] + Phosphate [cytosol]
   Genes: k141_1967_11

11. L-alanine transport via ABC system (ALAabc)
   L-Alanine [extracellular space] + ATP [cytosol] + H2O [cytosol] → ADP [cytosol] + L-Alanine [cytosol] + H+ [cytosol] + Phosphate [cytosol]
   Genes: k141_1481_6 or k141_1481_8 or k141_2054_1 or k141_753_7

12. D-Allose transport (transport mechanism unknown - evidence from biolog data) (ALL_D_Et)
   D-Allose [extracellular space] ⇌ D-Allose [cytosol]

13. ARBT6Pt
   Arbutin 6-phosphate [extracellular space] ⇌ Arbutin 6-phosphate [cytosol]

14. L-arabinose transport via proton symport (ARBt2r)
   L-Arabinose [extracellular space] + H+ [extracellular space] → L-Arabinose [cytosol] + H+ [cytosol]
   Genes: k141_1747_31 or k141_195_148

15. L asparagine reversible transport via proton symport (ASNt2r)
   L-Asparagine [extracellular space] + H+ [extracellular space] → L-Asparagine [cytosol] + H+ [cytosol]
   Genes: k141_2095_26

16. L-aspartate transport via ABC system (ASPabc), EC 3.6.3.21
   L-Aspartate [extracellular space] + ATP [cytosol] + H2O [cytosol] → ADP [cytosol] + L-Aspartate [cytosol] + H+ [cytosol] + Phosphate [cytosol]
   Genes: k141_1481_6 or k141_1619_107 or k141_2054_1 or k141_753_7

17. L aspartate reversible transport via proton symport (ASPt2r)
   L-Aspartate [extracellular space] + H+ [extracellular space] → L-Aspartate [cytosol] + H+ [cytosol]
   Genes: k141_2095_26

18. Biotin ABC transporter (BTNt)
   ATP [cytosol] + Biotin [extracellular space] + H2O [cytosol] → ADP [cytosol] + Biotin [cytosol] + H+ [cytosol] + Phosphate [cytosol]
   Genes: k141_372_5

19. Calcium efflux  via ABC system (CA2abc1), EC 3.6.3.8
   ATP [cytosol] + Calcium [cytosol] + H2O [cytosol] → ADP [cytosol] + Calcium [extracellular space] + H+ [cytosol] + Phosphate [cytosol]
   Genes: k141_868_32

20. Cadmium transport out via ABC system (CD2abc1), EC 3.6.3.3, 3.6.3.46
   ATP [cytosol] + Cadmium [cytosol] + H2O [cytosol] → ADP [cytosol] + Cadmium [extracellular space] + H+ [cytosol] + Phosphate [cytosol]
   Genes: k141_592_71 or k141_868_18

21. Choline transport via ABC system (CHLabc)
   ATP [cytosol] + Choline [extracellular space] + H2O [cytosol] → ADP [cytosol] + Choline [cytosol] + H+ [cytosol] + Phosphate [cytosol]
   Genes: k141_160_53 or k141_891_30 or (k141_1511_88 and k141_160_53)

22. Choline sulfate transport in via ABC system (CHOLSabc_1)
   ATP [cytosol] + Choline sulfate [extracellular space] + H2O [cytosol] → ADP [cytosol] + Choline sulfate [cytosol] + H+ [cytosol] + Phosphate [cytosol]
   Genes: k141_160_53 or k141_891_30

23. L-carnitine transport via ABC system (CRNabc)
   ATP [cytosol] + L-Carnitine [extracellular space] + H2O [cytosol] → ADP [cytosol] + L-Carnitine [cytosol] + H+ [cytosol] + Phosphate [cytosol]
   Genes: k141_160_53 or k141_891_30

24. Chromate transport out via proton antiport (CRO4t3)
   Chromate [cytosol] + H+ [extracellular space] → Chromate [extracellular space] + H+ [cytosol]
   Genes: k141_616_26

25. L-cysteine transport via ABC system (CYSabc), EC 3.6.3.21
   ATP [cytosol] + L-Cysteine [extracellular space] + H2O [cytosol] → ADP [cytosol] + L-Cysteine [cytosol] + H+ [cytosol] + Phosphate [cytosol]
   Genes: k141_1481_6 or k141_2054_1 or k141_58_170 or k141_753_7

26. Major Facilitator(MFS) TCDB:2.A.1.14.6 (Clt)
   Chloride [extracellular space] ⇌ Chloride [cytosol]
   Genes: k141_1752_14

27. D-alanine transport via proton symport (DALAt2r)
   D-Alanine [extracellular space] + H+ [extracellular space] → D-Alanine [cytosol] + H+ [cytosol]
   Genes: k141_610_84

28. Dodecanoate transport via proton symport (DDCAt2pp)
   Dodecanoate (n-C12:0) [periplasm] + H+ [periplasm] → Dodecanoate (n-C12:0) [cytosol] + H+ [cytosol]

29. Dipeptide transport via ABC system  ala asp (DIPEPabc1)
   Ala L asp L [extracellular space] + ATP [cytosol] + H2O [cytosol] → ADP [cytosol] + Ala L asp L [cytosol] + H+ [cytosol] + Phosphate [cytosol]
   Genes: k141_1967_11

30. Dipeptide transport via ABC system  gly glu (DIPEPabc10)
   ATP [cytosol] + Gly glu L [extracellular space] + H2O [cytosol] → ADP [cytosol] + Gly glu L [cytosol] + H+ [cytosol] + Phosphate [cytosol]
   Genes: k141_1967_11

31. Dipeptide transport via ABC system  met ala (DIPEPabc12)
   ATP [cytosol] + H2O [cytosol] + Met L ala L C8H16N2O3S [extracellular space] → ADP [cytosol] + H+ [cytosol] + Met L ala L C8H16N2O3S [cytosol] + Phosphate [cytosol]
   Genes: k141_1967_11

32. Dipeptide transport via ABC system  gly asp (DIPEPabc13)
   ATP [cytosol] + Gly asp L [extracellular space] + H2O [cytosol] → ADP [cytosol] + Gly asp L [cytosol] + H+ [cytosol] + Phosphate [cytosol]
   Genes: k141_1967_11

33. Dipeptide transport via ABC system  gly pro L (DIPEPabc14)
   ATP [cytosol] + Gly pro L C7H12N2O3 [extracellular space] + H2O [cytosol] → ADP [cytosol] + Gly pro L C7H12N2O3 [cytosol] + H+ [cytosol] + Phosphate [cytosol]
   Genes: k141_1967_11

34. Dipeptide transport via ABC system  cgly (DIPEPabc15)
   ATP [cytosol] + Cys Gly [extracellular space] + H2O [cytosol] → ADP [cytosol] + Cys Gly [cytosol] + H+ [cytosol] + Phosphate [cytosol]
   Genes: k141_1967_11

35. Dipeptide transport via ABC system  ala glu (DIPEPabc3)
   Ala L glu L [extracellular space] + ATP [cytosol] + H2O [cytosol] → ADP [cytosol] + Ala L glu L [cytosol] + H+ [cytosol] + Phosphate [cytosol]
   Genes: k141_1967_11

36. Dipeptide transport via ABC system  gly asn (DIPEPabc8)
   ATP [cytosol] + Gly asn L [extracellular space] + H2O [cytosol] → ADP [cytosol] + Gly asn L [cytosol] + H+ [cytosol] + Phosphate [cytosol]
   Genes: k141_1967_11

37. 5-Deoxy-D-ribose transport by diffusion (DRIBtex_1)
   5'-deoxyribose [cytosol] → 5'-deoxyribose [extracellular space]

38. D-serine transport via proton symport (DSERt2)
   H+ [extracellular space] + D-Serine [extracellular space] → H+ [cytosol] + D-Serine [cytosol]
   Genes: k141_610_84

39. 1-deoxy-d-xyluose transport (DXYLUDtex)
   1-deoxy-D-xylulose [extracellular space] ⇌ 1-deoxy-D-xylulose [periplasm]
   Genes: k141_1586_1 or k141_614_1

40. Iron (II) transport via ABC system (FE2abc)
   ATP [cytosol] + Fe2+ [extracellular space] + H2O [cytosol] → ADP [cytosol] + Fe2+ [cytosol] + H+ [cytosol] + Phosphate [cytosol]
   Genes: k141_161_75 or k141_1905_10 or k141_373_4 or k141_373_5 or (k141_1217_17 and k141_373_4)

41. Iron (III) transport via ABC system (FE3abc), EC 3.6.3.30
   ATP [cytosol] + Iron (Fe3+) [extracellular space] + H2O [cytosol] → ADP [cytosol] + Iron (Fe3+) [cytosol] + H+ [cytosol] + Phosphate [cytosol]
   Genes: k141_1217_16 or k141_1603_28 or k141_373_5 or k141_379_12 or k141_954_1 or (k141_1217_16 and k141_373_5) or (k141_1217_16 and k141_954_1) or (k141_160_174 and k141_373_5) or (k141_160_174 and k141_954_1) or (k141_373_4 and k141_373_5) or (k141_373_4 and k141_954_1)

42. Iron  III  dicitrate transport via ABC system (FEDCabc)
   ATP [cytosol] + 2 Citrate [extracellular space] + Iron (Fe3+) [extracellular space] + H2O [cytosol] → ADP [cytosol] + 2 Citrate [cytosol] + Iron (Fe3+) [cytosol] + H+ [cytosol] + Phosphate [cytosol]
   Genes: k141_667_11 or (k141_1217_16 and k141_1217_17) or (k141_1217_16 and k141_373_5) or (k141_1217_17 and k141_160_174) or (k141_160_174 and k141_373_5)

43. D-fructose transport via PEP:Pyr PTS (FRUpts)
   D-Fructose [extracellular space] + Phosphoenolpyruvate [cytosol] → D-Fructose 1-phosphate [cytosol] + Pyruvate [cytosol]
   Genes: k141_84_3

44. Galactose transport via PTS (GALpts)
   D-Galactose [extracellular space] + Phosphoenolpyruvate [cytosol] ⇌ D-Galactose 6-phosphate [cytosol] + Pyruvate [cytosol]

45. D-fructose transport in via proton symport (periplasm) (FRUt3)
   D-Fructose [periplasm] + H+ [periplasm] → D-Fructose [cytosol] + H+ [cytosol]
   Genes: k141_1747_31

46. D-galactonate transport via proton symport, reversible (GALCTNt2r)
   D-Galactonate [extracellular space] + H+ [extracellular space] → D-Galactonate [cytosol] + H+ [cytosol]
   Genes: k141_91_18

47. Galactarate transport in via proton symport (GALCTRt2)
   D Galactarate [extracellular space] + H+ [extracellular space] → D Galactarate [cytosol] + H+ [cytosol]

48. Galactomannan transport via ABC system (GALMAN4abc)
   ATP [cytosol] + Galactomannan(n=4 repeat units mannose, alpha-1,4 man) [extracellular space] + H2O [cytosol] → ADP [cytosol] + Galactomannan(n=4 repeat units mannose, alpha-1,4 man) [cytosol] + H+ [cytosol] + Phosphate [cytosol]
   Genes: k141_1481_6

49. Galactomannan transport via ABC system (GALMAN6abc)
   ATP [cytosol] + Galactomannan(n=6 repeat units mannose, alpha-1,4 man) [extracellular space] + H2O [cytosol] → ADP [cytosol] + Galactomannan(n=6 repeat units mannose, alpha-1,4 man) [cytosol] + H+ [cytosol] + Phosphate [cytosol]
   Genes: k141_1481_6

50. Galactitol transport via PEP:Pyr PTS (GALTpts)
   Galactitol [extracellular space] + Phosphoenolpyruvate [cytosol] → Galactitol 1-phosphate [cytosol] + Pyruvate [cytosol]
   Genes: k141_161_55

51. D-galacturonate transport via proton symport, reversible (GALURt2r)
   D-Galacturonate [extracellular space] + H+ [extracellular space] → D-Galacturonate [cytosol] + H+ [cytosol]
   Genes: k141_161_53 or k141_91_18

52. D galactose transport in via proton symport (GALt2)
   D-Galactose [extracellular space] + H+ [extracellular space] → D-Galactose [cytosol] + H+ [cytosol]
   Genes: k141_1747_31 or k141_1891_1 or k141_2013_2 or k141_58_128

53. Gamma butyrobetaine transport in via ABC system (GBBTNabc)
   ATP [cytosol] + Gamma-butyrobetaine [extracellular space] + H2O [cytosol] → ADP [cytosol] + Gamma-butyrobetaine [cytosol] + H+ [cytosol] + Phosphate [cytosol]
   Genes: k141_160_53

54. Glucomannan transport via ABC system (GLCMAN4abc)
   ATP [cytosol] + Glucomannan (n=4 repeat units, glc beta-1,4 man) [extracellular space] + H2O [cytosol] → ADP [cytosol] + Glucomannan (n=4 repeat units, glc beta-1,4 man) [cytosol] + H+ [cytosol] + Phosphate [cytosol]
   Genes: k141_1481_6

55. Glucomannan transport via ABC system (GLCMAN6abc)
   ATP [cytosol] + Glucomannan (n=6 repeat units, glc beta-1,4 man) [extracellular space] + H2O [cytosol] → ADP [cytosol] + Glucomannan (n=6 repeat units, glc beta-1,4 man) [cytosol] + H+ [cytosol] + Phosphate [cytosol]
   Genes: k141_1481_6

56. D-gluconate transport via proton symport, reversible (GLCNt2r)
   D-Gluconate [extracellular space] + H+ [extracellular space] → D-Gluconate [cytosol] + H+ [cytosol]
   Genes: k141_195_10

57. D-glucuronate transport via proton symport, reversible (GLCURt2r)
   D-Glucuronate [extracellular space] + H+ [extracellular space] → D-Glucuronate [cytosol] + H+ [cytosol]
   Genes: k141_161_53 or k141_91_18

58. L-glutamine transport via ABC system (GLNabc), EC 3.6.3.21
   ATP [cytosol] + L-Glutamine [extracellular space] + H2O [cytosol] → ADP [cytosol] + L-Glutamine [cytosol] + H+ [cytosol] + Phosphate [cytosol]
   Genes: k141_1481_6 or k141_1511_88 or k141_1619_107 or k141_1729_14 or k141_2054_1 or k141_58_170 or k141_753_7

59. Glucan transport via ATP transporter (GLUCAN2abc)
   ATP [cytosol] + Beta-1,3/1,4-glucan (Barley, n=6, Glc beta1->3,4 Glc) [extracellular space] + H2O [cytosol] → ADP [cytosol] + Beta-1,3/1,4-glucan (Barley, n=6, Glc beta1->3,4 Glc) [cytosol] + H+ [cytosol] + Phosphate [cytosol]

60. Glucan transport via ATP transporter (GLUCANabc)
   ATP [cytosol] + Beta-1,3/1,4-glucan (Barley, n=4, Glc beta1->3,4 Glc) [extracellular space] + H2O [cytosol] → ADP [cytosol] + Beta-1,3/1,4-glucan (Barley, n=4, Glc beta1->3,4 Glc) [cytosol] + H+ [cytosol] + Phosphate [cytosol]

61. L-glutamate transport via ABC system (GLUabc), EC 3.6.3.21
   ATP [cytosol] + L-Glutamate [extracellular space] + H2O [cytosol] → ADP [cytosol] + L-Glutamate [cytosol] + H+ [cytosol] + Phosphate [cytosol]
   Genes: k141_1481_6 or k141_1619_107 or k141_1729_14 or k141_2054_1 or k141_753_7

62. L glutamate transport via proton symport  reversible (GLUt2r)
   L-Glutamate [extracellular space] + H+ [extracellular space] → L-Glutamate [cytosol] + H+ [cytosol]
   Genes: k141_2013_2

63. Na+/glutamate symport (GLUt4)
   L-Glutamate [extracellular space] + Sodium [extracellular space] → L-Glutamate [cytosol] + Sodium [cytosol]
   Genes: k141_176_41

64. Glycerol 3 phosphate transport in via proton symport (GLY3Pt2)
   Glycerol 3-phosphate [extracellular space] + H+ [extracellular space] → Glycerol 3-phosphate [cytosol] + H+ [cytosol]
   Genes: k141_1307_23

65. Glycine betaine transport via ABC system (GLYBabc)
   ATP [cytosol] + Glycine betaine [extracellular space] + H2O [cytosol] → ADP [cytosol] + Glycine betaine [cytosol] + H+ [cytosol] + Phosphate [cytosol]
   Genes: k141_160_53 or (k141_1511_88 and k141_160_53) or (k141_160_52 and k141_160_53) or (k141_160_51 and k141_160_52 and k141_160_53)

66. Glycerol-3-phosphate : phosphate antiporter (GLYC3Pt6)
   Glycerol 3-phosphate [extracellular space] + Phosphate [cytosol] → Glycerol 3-phosphate [cytosol] + Phosphate [extracellular space]
   Genes: k141_1307_23 or k141_737_1

67. Gly-Cys ABC transporters (GLYCYSabc)
   ATP [cytosol] + Gly-Cys [extracellular space] + H2O [cytosol] → ADP [cytosol] + Gly-Cys [cytosol] + Phosphate [cytosol]
   Genes: k141_1967_11

68. Dipeptide transport via ABC system gly-gln (GLYGLNtr)
   ATP [cytosol] + Gly-Gln [extracellular space] + H2O [cytosol] → ADP [cytosol] + Gly-Gln [cytosol] + H+ [cytosol] + Phosphate [cytosol]
   Genes: k141_1967_11

69. Tripeptide transport (GLYGLYGLNtr)
   ATP [cytosol] + Glycine-glycine-glutamine tripeptide [extracellular space] + H2O [cytosol] → ADP [cytosol] + Glycine-glycine-glutamine tripeptide [cytosol] + H+ [cytosol] + Phosphate [cytosol]
   Genes: k141_1967_11

70. Gly-Leu ABC transporters (GLYLEUtr)
   ATP [cytosol] + Gly-Leu [extracellular space] + H2O [cytosol] → ADP [cytosol] + Gly-Leu [cytosol] + Phosphate [cytosol]
   Genes: k141_1967_11

71. Dipeptide transport via ABC system gly-met (GLYMETtr)
   ATP [cytosol] + Gly-Met [extracellular space] + H2O [cytosol] → ADP [cytosol] + Gly-Met [cytosol] + H+ [cytosol] + Phosphate [cytosol]
   Genes: k141_1967_11

72. Gly-Phe ABC transporters (GLYPHEtr)
   ATP [cytosol] + Gly-Phe [extracellular space] + H2O [cytosol] → ADP [cytosol] + Gly-Phe [cytosol] + Phosphate [cytosol]
   Genes: k141_1967_11

73. Gly-Try ABC transporters (GLYTYRabc)
   ATP [cytosol] + Gly-Tyr [extracellular space] + H2O [cytosol] → ADP [cytosol] + Gly-Tyr [cytosol] + Phosphate [cytosol]
   Genes: k141_1967_11

74. Glycine transport via ABC system (GLYabcpp)
   ATP [cytosol] + Glycine [periplasm] + H2O [cytosol] → ADP [cytosol] + Glycine [cytosol] + H+ [cytosol] + Phosphate [cytosol]
   Genes: k141_176_11 or (k141_1055_1 and k141_1055_2 and k141_1619_107)

75. Glutathione transport (GTHRDt2_1)
   ATP [cytosol] + Reduced glutathione [extracellular space] + H2O [cytosol] → ADP [cytosol] + Reduced glutathione [cytosol] + H+ [cytosol] + Phosphate [cytosol]
   Genes: k141_1619_107 or k141_58_170

76. H2s transport (diffusion) (H2St1)
   Hydrogen sulfide [cytosol] ⇌ Hydrogen sulfide [extracellular space]
   Genes: none (spontaneous)

77. Bicarbonate transport via ABC (HCO3abc)
   ATP [cytosol] + H2O [cytosol] + Bicarbonate [extracellular space] → ADP [cytosol] + H+ [cytosol] + Bicarbonate [cytosol] + Phosphate [cytosol]
   Genes: k141_1103_69

78. Heme transport via ABC system (HEMEti), EC 3.6.3.41
   ATP [cytosol] + H2O [cytosol] + Protoheme [extracellular space] → ADP [cytosol] + H+ [cytosol] + Protoheme [cytosol] + Phosphate [cytosol]
   Genes: k141_1217_17

79. Mercury transport (HGt)
   Mercury charged 2 [extracellular space] ⇌ Mercury charged 2 [cytosol]

80. L-histidine transport via ABC system (HISabc), EC 3.6.3.21
   ATP [cytosol] + H2O [cytosol] + L-Histidine [extracellular space] → ADP [cytosol] + H+ [cytosol] + L-Histidine [cytosol] + Phosphate [cytosol]
   Genes: k141_1481_6 or k141_2054_1 or k141_753_7

81. Hydroxymethl pyrimidine phosphate ABC transport (HMPPtr)
   4-Amino-5-hydroxymethyl-2-methylpyrimidine [extracellular space] + ATP [cytosol] + H2O [cytosol] → 4-Amino-5-hydroxymethyl-2-methylpyrimidine [cytosol] + ADP [cytosol] + H+ [cytosol] + Phosphate [cytosol]
   Genes: k141_1131_57

82. Na+/succinate symporter (HMR_9610)
   Sodium [extracellular space] + Succinate [extracellular space] → Sodium [cytosol] + Succinate [cytosol]
   Genes: k141_667_48

83. L-isoleucine transport via ABC system (ILEabc)
   ATP [cytosol] + H2O [cytosol] + L-Isoleucine [extracellular space] → ADP [cytosol] + H+ [cytosol] + L-Isoleucine [cytosol] + Phosphate [cytosol]
   Genes: k141_1481_6 or k141_1481_8 or k141_2054_1 or k141_753_7

84. Inositol transport in via ABC transport (INSTabc)
   ATP [cytosol] + H2O [cytosol] + Myo-Inositol [extracellular space] → ADP [cytosol] + H+ [cytosol] + Myo-Inositol [cytosol] + Phosphate [cytosol]
   Genes: k141_161_75

85. Inositol transport in via proton symport (INSTt2)
   H+ [extracellular space] + Myo-Inositol [extracellular space] → H+ [cytosol] + Myo-Inositol [cytosol]
   Genes: k141_1891_1

86. Cysteate transport via ABC system (LCYSTabc)
   L-Cysteate [extracellular space] + ATP [cytosol] + H2O [cytosol] → L-Cysteate [cytosol] + ADP [cytosol] + H+ [cytosol] + Phosphate [cytosol]
   Genes: k141_161_75

87. L-leucine transport via ABC system (LEUabc)
   ATP [cytosol] + H2O [cytosol] + L-Leucine [extracellular space] → ADP [cytosol] + H+ [cytosol] + L-Leucine [cytosol] + Phosphate [cytosol]
   Genes: k141_1481_6 or k141_1481_8 or k141_2054_1 or k141_753_7

88. Lipoate transport via proton symport (LIPOPBt)
   H+ [extracellular space] + Lipoate [extracellular space] → H+ [cytosol] + Lipoate [cytosol]
   Genes: k141_1949_11

89. Laminoribiose transport via ABC-transporter (LMN2abc)
   ATP [cytosol] + H2O [cytosol] + Laminaribiose [extracellular space] → ADP [cytosol] + H+ [cytosol] + Laminaribiose [cytosol] + Phosphate [cytosol]

90. Tripeptide transport (LYSGLUGLYtr)
   ATP [cytosol] + H2O [cytosol] + Lysine-glutamine-glycine tripeptide [extracellular space] → ADP [cytosol] + H+ [cytosol] + Lysine-glutamine-glycine tripeptide [cytosol] + Phosphate [cytosol]
   Genes: k141_1967_11

91. L malate reversible transport via proton symport (MALt2r)
   H+ [extracellular space] + L-Malate [extracellular space] → H+ [cytosol] + L-Malate [cytosol]
   Genes: k141_2095_26

92. Namalate symporter (MALt4)
   L-Malate [extracellular space] + Sodium [extracellular space] → L-Malate [cytosol] + Sodium [cytosol]
   Genes: k141_667_48

93. Mannotetraose transport via ABC transporter (MANTTRabc)
   ATP [cytosol] + H2O [cytosol] + Mannotetraose [extracellular space] → ADP [cytosol] + H+ [cytosol] + Mannotetraose [cytosol] + Phosphate [cytosol]

94. D-mannose transport via PEP:Pyr PTS (MANpts)
   D-Mannose [extracellular space] + Phosphoenolpyruvate [cytosol] → D-Mannose 6-phosphate [cytosol] + Pyruvate [cytosol]
   Genes: k141_84_3

95. L methionine R oxide transport via ABC system (METSRabc)
   ATP [cytosol] + H2O [cytosol] + L methionine R oxide [extracellular space] → ADP [cytosol] + H+ [cytosol] + L methionine R oxide [cytosol] + Phosphate [cytosol]
   Genes: k141_2054_1 or k141_58_170

96. L methionine S oxide transport via ABC system (METSabc)
   ATP [cytosol] + H2O [cytosol] + L Methionine S oxide [extracellular space] → ADP [cytosol] + H+ [cytosol] + L Methionine S oxide [cytosol] + Phosphate [cytosol]
   Genes: k141_2054_1 or k141_58_170

97. L-methionine transport via ABC system (METabc)
   ATP [cytosol] + H2O [cytosol] + L-Methionine [extracellular space] → ADP [cytosol] + H+ [cytosol] + L-Methionine [cytosol] + Phosphate [cytosol]
   Genes: k141_1103_10 or k141_1481_6 or k141_1511_88 or k141_2054_1 or k141_58_170 or k141_753_7

98. Na+/fumarate symporter (MFUMt8)
   Fumarate [extracellular space] + Sodium [extracellular space] → Fumarate [cytosol] + Sodium [cytosol]
   Genes: k141_667_48

99. D-Mannitol 1-phosphate transport (transport mechanism unknown - evidence from biolog data) (MNL1P_Et)
   D-Mannitol 1-phosphate [extracellular space] ⇌ D-Mannitol 1-phosphate [cytosol]

100. Methanesulfonate transport via ABC system (MSO3abc)
   ATP [cytosol] + H2O [cytosol] + Methanesulfonate [extracellular space] → ADP [cytosol] + H+ [cytosol] + Methanesulfonate [cytosol] + Phosphate [cytosol]
   Genes: k141_161_75

101. NADH: quinone oxidoreductas, NQR-type (NADHNQR)
   4 H+ [cytosol] + Sodium [cytosol] + Nicotinamide adenine dinucleotide - reduced [cytosol] + Ubiquinone-8 [cytosol] → 3 H+ [periplasm] + Sodium [periplasm] + Nicotinamide adenine dinucleotide [cytosol] + Ubiquinol-8 [cytosol]
   Genes: k141_592_47 and k141_592_49 and k141_592_50 and k141_592_51

102. Potassium/sodium symport system (periplasm) (NAKt2pp)
   Potassium [periplasm] + Sodium [periplasm] → Potassium [cytosol] + Sodium [cytosol]
   Genes: k141_1452_7

103. Potassium transport via uniport (facilitated diffusion) (Kt1)
   Potassium [extracellular space] ⇌ Potassium [cytosol]
   Genes: k141_610_64

104. NAKtr
   Potassium [cytosol] + Sodium [extracellular space] → Potassium [extracellular space] + Sodium [cytosol]
   Genes: k141_130_2

105. Potassium ABC transporter (Kabc), EC 3.6.3.10, 3.6.3.12
   ATP [cytosol] + H2O [cytosol] + Potassium [extracellular space] → ADP [cytosol] + H+ [cytosol] + Potassium [cytosol] + Phosphate [cytosol]
   Genes: k141_1270_25 or k141_379_19 or k141_379_20 or (k141_379_18 and k141_379_19 and k141_379_20)

106. Sodium proton antiporter (H:NA is 2) (NAt3_2)
   2 H+ [extracellular space] + Sodium [cytosol] → 2 H+ [cytosol] + Sodium [extracellular space]
   Genes: k141_161_15 or k141_1938_6 or (k141_1938_6 and k141_648_22)

107. Ammonia ireversible transport (periplasm) (NH4tpp_1)
   H+ [periplasm] + Ammonium [periplasm] → H+ [cytosol] + Ammonium [cytosol]
   Genes: k141_667_53

108. PIMEtr
   Pimelate [extracellular space] → Pimelate [cytosol]

109. Phosphate transport via ABC system (PIabc), EC 3.6.3.27
   ATP [cytosol] + H2O [cytosol] + Phosphate [extracellular space] → ADP [cytosol] + H+ [cytosol] + 2 Phosphate [cytosol]
   Genes: k141_1204_16 or k141_191_23 or k141_191_24 or k141_191_25 or (k141_191_23 and k141_191_25) or (k141_191_24 and k141_191_25) or (k141_191_22 and k141_191_23 and k141_191_25) or (k141_191_22 and k141_191_24 and k141_191_25) or (k141_191_23 and k141_191_24 and k141_191_25) or (k141_191_22 and k141_191_23 and k141_191_24 and k141_191_25)

110. Phosphate transport in/out via three Na+ symporter (PIt7)
   3 Sodium [extracellular space] + Phosphate [extracellular space] → 3 Sodium [cytosol] + Phosphate [cytosol]
   Genes: k141_868_29

111. Inorganic diphosphatase (sodium translocation) (PPANA)
   H2O [cytosol] + Sodium [cytosol] + Diphosphate [cytosol] → H+ [cytosol] + Sodium [extracellular space] + 2 Phosphate [cytosol]
   Genes: k141_756_13

112. Diphosphate transport in via ABC system (PPIabc)
   ATP [cytosol] + H2O [cytosol] + Diphosphate [extracellular space] → ADP [cytosol] + H+ [cytosol] + Phosphate [cytosol] + Diphosphate [cytosol]
   Genes: k141_191_22 and k141_191_23 and k141_191_25

113. Diphosphate transporter, (PPItex)
   H+ [extracellular space] + Diphosphate [extracellular space] → H+ [cytosol] + Diphosphate [cytosol]
   Genes: k141_1204_16

114. L-proline transport via ABC system (PROabc)
   ATP [cytosol] + H2O [cytosol] + L-Proline [extracellular space] → ADP [cytosol] + H+ [cytosol] + Phosphate [cytosol] + L-Proline [cytosol]
   Genes: k141_1481_6 or k141_2054_1 or k141_753_7 or (k141_160_52 and k141_160_53) or (k141_160_51 and k141_160_52 and k141_160_53)

115. Putrescine transport via ABC system (PTRCabc), EC 3.6.3.31
   ATP [cytosol] + H2O [cytosol] + Putrescine [extracellular space] → ADP [cytosol] + H+ [cytosol] + Phosphate [cytosol] + Putrescine [cytosol]
   Genes: k141_1603_28 or (k141_1603_26 and k141_1603_28) or (k141_1603_27 and k141_1603_28) or (k141_1603_25 and k141_1603_26 and k141_1603_28) or (k141_1603_26 and k141_1603_27 and k141_1603_28) or (k141_1603_25 and k141_1603_26 and k141_1603_27 and k141_1603_28)

116. Raffinose transport in via proton symport (RAFFINt2)
   H+ [extracellular space] + Raffinose [extracellular space] → H+ [cytosol] + Raffinose [cytosol]

117. Riboflavin transport in via proton symport (RIBFLVt2)
   H+ [extracellular space] + Riboflavin C17H20N4O6 [extracellular space] → H+ [cytosol] + Riboflavin C17H20N4O6 [cytosol]
   Genes: k141_372_5

118. SALCt
   Salicylate [extracellular space] ⇌ Salicylate [cytosol]

119. Tripeptide transport (SERGLUGLNtr)
   ATP [cytosol] + H2O [cytosol] + Serine-glutamine-glycine tripeptide [extracellular space] → ADP [cytosol] + H+ [cytosol] + Phosphate [cytosol] + Serine-glutamine-glycine tripeptide [cytosol]
   Genes: k141_1967_11

120. L-serine transport via ABC system (periplasm) (SERabcpp)
   ATP [cytosol] + H2O [cytosol] + L-Serine [periplasm] → ADP [cytosol] + H+ [cytosol] + Phosphate [cytosol] + L-Serine [cytosol]
   Genes: k141_176_11

121. Siderophore Mediated Iron Acquisition: Staphyloferrin A transport via ABC (SMIA1abc)
   ATP [cytosol] + H2O [cytosol] + Iron bound extracellular staphyloferrin B [extracellular space] → ADP [cytosol] + Fe2+ [cytosol] + H+ [cytosol] + Phosphate [cytosol] + Staphyloferrin B [cytosol]
   Genes: k141_373_4

122. STFRNBt
   Staphyloferrin B [cytosol] → Staphyloferrin B [extracellular space]

123. Siderophore Mediated Iron Acquisition: Staphyloferrin B transport via ABC (SMIA2abc)
   ATP [cytosol] + H2O [cytosol] + Iron bound extracellular staphyloferrin A [extracellular space] → ADP [cytosol] + Fe2+ [cytosol] + H+ [cytosol] + Phosphate [cytosol] + Staphyloferrin A [cytosol]
   Genes: k141_1217_17 and k141_373_4

124. Siderophore Mediated Iron Acquisition: Staphyloferrin A export (SMIA1Eabc)
   ATP [cytosol] + H2O [cytosol] + Staphyloferrin A [cytosol] → ADP [cytosol] + H+ [cytosol] + Phosphate [cytosol] + Staphyloferrin A [extracellular space]
   Genes: k141_373_4

125. Sulfate transport in via proton symport (SO4t2)
   H+ [extracellular space] + Sulfate [extracellular space] → H+ [cytosol] + Sulfate [cytosol]
   Genes: k141_160_235

126. Spermidine transport via ABC system (SPMDabc), EC 3.6.3.31
   ATP [cytosol] + H2O [cytosol] + Spermidine [extracellular space] → ADP [cytosol] + H+ [cytosol] + Phosphate [cytosol] + Spermidine [cytosol]
   Genes: k141_1603_26 or k141_1603_28 or (k141_1603_26 and k141_1603_28) or (k141_1603_27 and k141_1603_28) or (k141_1603_25 and k141_1603_26 and k141_1603_28) or (k141_1603_26 and k141_1603_27 and k141_1603_28)

127. Sulfate transport via ABC system (SULabc), EC 3.6.3.25
   ATP [cytosol] + H2O [cytosol] + Sulfate [extracellular space] → ADP [cytosol] + H+ [cytosol] + Phosphate [cytosol] + Sulfate [cytosol]
   Genes: k141_1103_2 or k141_1481_6 or k141_160_235

128. Sulfur diffusion (St)
   Sulfur [extracellular space] ⇌ Sulfur [cytosol]
   Genes: none (spontaneous)

129. Taurine transport via ABC system (TAURabc), EC 3.6.3.36
   ATP [cytosol] + H2O [cytosol] + Taurine [extracellular space] → ADP [cytosol] + H+ [cytosol] + Phosphate [cytosol] + Taurine [cytosol]
   Genes: k141_161_75

130. Thiamine transport via ABC system (THMabc)
   ATP [cytosol] + H2O [cytosol] + Thiamin [extracellular space] → ADP [cytosol] + H+ [cytosol] + Phosphate [cytosol] + Thiamin [cytosol]
   Genes: k141_1131_57

131. Urate permease (URATEt_1)
   H+ [extracellular space] + Urate [extracellular space] → H+ [cytosol] + Urate [cytosol]
   Genes: k141_1729_6 or k141_371_33

132. Uracil transport in via proton symport (URAt2)
   H+ [extracellular space] + Uracil [extracellular space] → H+ [cytosol] + Uracil [cytosol]
   Genes: k141_1729_6 or k141_371_33

133. L-valine transport via ABC system (VALabc)
   ATP [cytosol] + H2O [cytosol] + L-Valine [extracellular space] → ADP [cytosol] + H+ [cytosol] + Phosphate [cytosol] + L-Valine [cytosol]
   Genes: k141_1481_6 or k141_1481_8 or k141_2054_1 or k141_753_7

134. Xanthine transport in via proton symport (XANt2)
   H+ [extracellular space] + Xanthine [extracellular space] → H+ [cytosol] + Xanthine [cytosol]
   Genes: k141_1729_6 or k141_371_33

135. Xylotriose ABC transport (XYL3abc)
   ATP [cytosol] + H2O [cytosol] + Xylotriose [extracellular space] → ADP [cytosol] + H+ [cytosol] + Phosphate [cytosol] + Xylotriose [cytosol]
   Genes: k141_1103_69

136. Oligo-xylan ABC transport (XYLANabc)
   ATP [cytosol] + H2O [cytosol] + Xylan (4 backbone units, 1 glcur side chain) [extracellular space] → ADP [cytosol] + H+ [cytosol] + Phosphate [cytosol] + Xylan (4 backbone units, 1 glcur side chain) [cytosol]
   Genes: k141_1103_69

137. Xylobiose ABC transport (XYLBabc)
   ATP [cytosol] + H2O [cytosol] + Xylobiose [extracellular space] → ADP [cytosol] + H+ [cytosol] + Phosphate [cytosol] + Xylobiose [cytosol]
   Genes: k141_1103_69

138. D-xylose transport via ABC system (XYLabc)
   ATP [cytosol] + H2O [cytosol] + D-Xylose [extracellular space] → ADP [cytosol] + H+ [cytosol] + Phosphate [cytosol] + D-Xylose [cytosol]
   Genes: k141_1103_69 or k141_667_72

139. D-xylose transport in via proton symport (XYLt2)
   H+ [extracellular space] + D-Xylose [extracellular space] → H+ [cytosol] + D-Xylose [cytosol]
   Genes: k141_1747_31

140. Zinc transport via ABC system (ZNabc), EC 3.6.3.5
   ATP [cytosol] + H2O [cytosol] + Zinc [extracellular space] → ADP [cytosol] + H+ [cytosol] + Phosphate [cytosol] + Zinc [cytosol]
   Genes: k141_160_174 or k141_1764_6 or k141_58_160 or k141_868_18 or (k141_160_174 and k141_1745_107)

141. Facilitated diffusion (r0963)
   Folate [extracellular space] → Folate [cytosol]
   Genes: k141_372_5

142. Acetoin transport via ABC system (ACTNabc)
   R Acetoin [extracellular space] + ATP [cytosol] + H2O [cytosol] → R Acetoin [cytosol] + ADP [cytosol] + H+ [cytosol] + Phosphate [cytosol]
   Genes: k141_1103_10 or (k141_1729_14 and k141_891_30)

143. Acetoin efflux  via ABC system (ACTNabc1)
   R Acetoin [cytosol] + ATP [cytosol] + H2O [cytosol] → R Acetoin [extracellular space] + ADP [cytosol] + H+ [cytosol] + Phosphate [cytosol]
   Genes: k141_1729_14 and k141_891_30

144. Cobalt (Co+2) transport via diffusion (extracellular to cytoplasm) (COBALTt5)
   Co2+ [cytosol] ⇌ Co2+ [extracellular space]
   Genes: k141_264_49 or k141_756_10

145. Cobalt transport via ABC system (COabc)
   ATP [cytosol] + Co2+ [extracellular space] + H2O [cytosol] → ADP [cytosol] + Co2+ [cytosol] + H+ [cytosol] + Phosphate [cytosol]
   Genes: k141_372_5 or k141_58_160 or k141_592_16

146. Copper transport via ABC system (Cuabc), EC 3.6.3.4
   ATP [cytosol] + Copper [extracellular space] + H2O [cytosol] → ADP [cytosol] + Copper [cytosol] + H+ [cytosol] + Phosphate [cytosol]
   Genes: k141_592_71

147. Copper export via ATPase (Cut1), EC 3.6.3.4
   ATP [cytosol] + Copper [cytosol] + H2O [cytosol] → ADP [cytosol] + Copper [extracellular space] + H+ [cytosol] + Phosphate [cytosol]
   Genes: k141_592_71

148. LACLt2
   L-Lactate [extracellular space] ⇌ L-Lactate [cytosol]
   Genes: k141_1103_99

149. Malate HNa lactate antiporter (MALt10)
   2 H+ [extracellular space] + L-Lactate [cytosol] + L-Malate [extracellular space] + Sodium [cytosol] → 2 H+ [cytosol] + L-Lactate [extracellular space] + L-Malate [cytosol] + Sodium [extracellular space]
   Genes: k141_648_22

150. D-methionine transport via ABC system (METDabc)
   ATP [cytosol] + H2O [cytosol] + D-Methionine [extracellular space] → ADP [cytosol] + H+ [cytosol] + D-Methionine [cytosol] + Phosphate [cytosol]
   Genes: k141_1103_10 or k141_1511_88 or k141_2054_1 or k141_58_170 or (k141_1481_6 and k141_160_52)

151. Methionine antiporter (METte)
   H+ [extracellular space] + D-Methionine [cytosol] → H+ [cytosol] + D-Methionine [extracellular space]
   Genes: k141_1603_11

152. Magnesium transport via ABC system (MG2abc), EC 3.6.3.2
   ATP [cytosol] + H2O [cytosol] + Magnesium [extracellular space] → ADP [cytosol] + H+ [cytosol] + Magnesium [cytosol] + Phosphate [cytosol]
   Genes: k141_2105_82 or k141_756_10

153. Magnesium transport in/out via permease (no H+) (MGt5)
   Magnesium [cytosol] ⇌ Magnesium [extracellular space]
   Genes: k141_1411_6 or k141_264_49 or k141_610_66 or k141_756_10

154. Manganese transport via ABC system (MNabc), EC 3.6.3.35
   ATP [cytosol] + H2O [cytosol] + Manganese [extracellular space] → ADP [cytosol] + H+ [cytosol] + Manganese [cytosol] + Phosphate [cytosol]
   Genes: k141_160_174 or k141_1967_9 or (k141_160_174 and k141_1745_107)

155. Mn2t
   2 H+ [extracellular space] + Manganese [cytosol] → 2 H+ [cytosol] + Manganese [extracellular space]
   Genes: k141_1967_74

156. Manganese transport in via proton symport (MNt2)
   H+ [extracellular space] + Manganese [extracellular space] → H+ [cytosol] + Manganese [cytosol]
   Genes: k141_1967_74

157. Molybdate transport via ABC system (MOBDabc), EC 3.6.3.29
   ATP [cytosol] + H2O [cytosol] + Molybdate [extracellular space] → ADP [cytosol] + H+ [cytosol] + Molybdate [cytosol] + Phosphate [cytosol]
   Genes: k141_1730_30 or (k141_1603_26 and k141_161_75)

158. T06232b (MOBDabc_rev), EC 3.6.3.29
   ATP [cytosol] + H2O [cytosol] + Molybdate [cytosol] → ADP [cytosol] + H+ [cytosol] + Molybdate [extracellular space] + Phosphate [cytosol]
   Genes: k141_1603_26 and k141_161_75

159. Nickel transport via ABC system (NIabc), EC 3.6.3.24
   ATP [cytosol] + H2O [cytosol] + Nickel [extracellular space] → ADP [cytosol] + H+ [cytosol] + Nickel [cytosol] + Phosphate [cytosol]
   Genes: k141_1619_107

160. Nickel transport in/out via permease(noH+) (NIt5)
   Nickel [cytosol] ⇌ Nickel [extracellular space]
   Genes: k141_264_49

161. D-ribose transport via ABC system (RIBabc), EC 3.6.3.17
   ATP [cytosol] + H2O [cytosol] + D-Ribose [extracellular space] → ADP [cytosol] + H+ [cytosol] + Phosphate [cytosol] + D-Ribose [cytosol]
   Genes: k141_372_5 or k141_667_72 or k141_756_20

162. D ribose transport out via ABC system (RIBabc1)
   ATP [cytosol] + H2O [cytosol] + D-Ribose [cytosol] → ADP [cytosol] + H+ [cytosol] + Phosphate [cytosol] + D-Ribose [extracellular space]
   Genes: k141_756_20